Pathway: One carbon pool by folate - Streptococcus sp. KHUD_012
KEGG pathway stkd00670
Organism: Streptococcus sp. KHUD_012
Derived from the reference map by orthology, which does not show that the pathway is active here.
Only part of this genome's gene assignments is listed here.
Class: Metabolism > Metabolism of cofactors and vitamins

[Reactions]
L-Methionine => S-Adenosyl-L-methionine. Orthophosphate + Diphosphate + S-Adenosyl-L-methionine <=> ATP + L-Methionine + H2O (R00177, EC 2.5.1.6). Catalysed by S-adenosylmethionine synthetase: metK (ABVF55_07060).

[Other genes on the map]
lpdA (ABVF55_05940): dihydrolipoyl dehydrogenase [K00382; EC 1.8.1.4]
